C2R09 (sirno/niche_expansion_data): Transport, Inner Membrane (part 1 of 2)
Organism: an organism or community that the file does not name
188 reactions and 158 genes.
The model file names no subsystems; reactions are grouped by the subsystem or pathway that their identifiers have in BiGG, VMH, KEGG or MetaCyc, so a group may be only a fragment of its pathway.

1. 1,2 diacylglycerol transport via flipping (periplasm to cytoplasm, n-C16:1)
   1,2-Diacyl-sn-glycerol (dihexadec-9-enoyl, n-C16:1) [periplasm] → 1,2-Diacyl-sn-glycerol (dihexadec-9-enoyl, n-C16:1) [cytosol]

2. 1,4-alpha-D-glucan transport via ABC system (periplasm)
   ATP [cytosol] + H2O [cytosol] + 1,4-alpha-D-glucan [periplasm] → 1,4-alpha-D-glucan [cytosol] + ADP [cytosol] + H+ [cytosol] + Phosphate [cytosol]
   Genes: SEED_fig_6666666_289153_peg_782

3. 2-Acyl-sn-glycero-3-phosphatidate (n-C12:0) transporter via facilitated diffusion (periplasm)
   2-dodecanoyl-sn-glycerol 3-phosphate [periplasm] → 2-dodecanoyl-sn-glycerol 3-phosphate [cytosol]

4. 2-Acyl-sn-glycero-3-phosphatidate (n-C14:1) transporter via facilitated diffusion (periplasm)
   2-tetradec-7-enoyl-sn-glycerol 3-phosphate [periplasm] → 2-tetradec-7-enoyl-sn-glycerol 3-phosphate [cytosol]

5. 2-Acyl-sn-glycero-3-phosphoethanolamine (n-C12:0) transporter via facilitated diffusion (periplasm)
   2-Acyl-sn-glycero-3-phosphoethanolamine (n-C12:0) [periplasm] → 2-Acyl-sn-glycero-3-phosphoethanolamine (n-C12:0) [cytosol]

6. 2-Acyl-sn-glycero-3-phosphoethanolamine (n-C14:0) transporter via facilitated diffusion (periplasm)
   2-Acyl-sn-glycero-3-phosphoethanolamine (n-C14:0) [periplasm] → 2-Acyl-sn-glycero-3-phosphoethanolamine (n-C14:0) [cytosol]

7. 2-Acyl-sn-glycero-3-phosphoethanolamine (n-C14:1) transporter via facilitated diffusion (periplasm)
   2-Acyl-sn-glycero-3-phosphoethanolamine (n-C14:1) [periplasm] → 2-Acyl-sn-glycero-3-phosphoethanolamine (n-C14:1) [cytosol]

8. 2-Acyl-sn-glycero-3-phosphoethanolamine (n-C16:0) transporter via facilitated diffusion (periplasm)
   2-Acyl-sn-glycero-3-phosphoethanolamine (n-C16:0) [periplasm] → 2-Acyl-sn-glycero-3-phosphoethanolamine (n-C16:0) [cytosol]

9. 2-Acyl-sn-glycero-3-phosphoethanolamine (n-C16:1) transporter via facilitated diffusion (periplasm)
   2-Acyl-sn-glycero-3-phosphoethanolamine (n-C16:1) [periplasm] → 2-Acyl-sn-glycero-3-phosphoethanolamine (n-C16:1) [cytosol]

10. 2-Acyl-sn-glycero-3-phosphoethanolamine (n-C18:0) transporter via facilitated diffusion (periplasm)
   2-Acyl-sn-glycero-3-phosphoethanolamine (n-C18:0) [periplasm] → 2-Acyl-sn-glycero-3-phosphoethanolamine (n-C18:0) [cytosol]

11. 2-Acyl-sn-glycero-3-phosphoethanolamine (n-C18:1) transporter via facilitated diffusion (periplasm)
   2-Acyl-sn-glycero-3-phosphoethanolamine (n-C18:1) [periplasm] → 2-Acyl-sn-glycero-3-phosphoethanolamine (n-C18:1) [cytosol]

12. 2-Acyl-sn-glycero-3-phosphoglycerol (n-C12:0) transporter via facilitated diffusion (periplasm)
   2-Acyl-sn-glycero-3-phosphoglycerol (n-C12:0) [periplasm] → 2-Acyl-sn-glycero-3-phosphoglycerol (n-C12:0) [cytosol]

13. 2-Acyl-sn-glycero-3-phosphoglycerol (n-C14:0) transporter via facilitated diffusion (periplasm)
   2-Acyl-sn-glycero-3-phosphoglycerol (n-C14:0) [periplasm] → 2-Acyl-sn-glycero-3-phosphoglycerol (n-C14:0) [cytosol]

14. 2-Acyl-sn-glycero-3-phosphoglycerol (n-C14:1) transporter via facilitated diffusion (periplasm)
   2-Acyl-sn-glycero-3-phosphoglycerol (n-C14:1) [periplasm] → 2-Acyl-sn-glycero-3-phosphoglycerol (n-C14:1) [cytosol]

15. 2-Acyl-sn-glycero-3-phosphoglycerol (n-C16:0) transporter via facilitated diffusion (periplasm)
   2-Acyl-sn-glycero-3-phosphoglycerol (n-C16:0) [periplasm] → 2-Acyl-sn-glycero-3-phosphoglycerol (n-C16:0) [cytosol]

16. 2-Acyl-sn-glycero-3-phosphoglycerol (n-C16:1) transporter via facilitated diffusion (periplasm)
   2-Acyl-sn-glycero-3-phosphoglycerol (n-C16:1) [periplasm] → 2-Acyl-sn-glycero-3-phosphoglycerol (n-C16:1) [cytosol]

17. 2-Acyl-sn-glycero-3-phosphoglycerol (n-C18:0) transporter via facilitated diffusion (periplasm)
   2-Acyl-sn-glycero-3-phosphoglycerol (n-C18:0) [periplasm] → 2-Acyl-sn-glycero-3-phosphoglycerol (n-C18:0) [cytosol]

18. 2-Acyl-sn-glycero-3-phosphoglycerol (n-C18:1) transporter via facilitated diffusion (periplasm)
   2-Acyl-sn-glycero-3-phosphoglycerol (n-C18:1) [periplasm] → 2-Acyl-sn-glycero-3-phosphoglycerol (n-C18:1) [cytosol]

19. 2DHGLCNkt tpp
   H+ [periplasm] + 2-Dehydro-D-gluconate [periplasm] → H+ [cytosol] + 2-Dehydro-D-gluconate [cytosol]

20. 3,4DHBZ1t LPAREN pp RPAREN
   H+ [periplasm] + 3,4-Dihydroxybenzoate [periplasm] ⇌ H+ [cytosol] + 3,4-Dihydroxybenzoate [cytosol]
   Genes: SEED_fig_6666666_289153_peg_2634

21. H+/Isovalerate symport (periplasm)
   H+ [periplasm] + 3-Methylbutanoic acid [periplasm] → H+ [cytosol] + 3-Methylbutanoic acid [cytosol]
   Genes: SEED_fig_6666666_289153_peg_2341

22. Na+/Isovalerate symport (periplasm)
   Sodium [periplasm] + 3-Methylbutanoic acid [periplasm] → Sodium [cytosol] + 3-Methylbutanoic acid [cytosol]
   Genes: SEED_fig_6666666_289153_peg_2341

23. 4 hydroxyphenylacetate transport in via proton symport periplasm
   H+ [periplasm] + 4-Hydroxyphenylacetate [periplasm] → H+ [cytosol] + 4-Hydroxyphenylacetate [cytosol]
   Genes: SEED_fig_6666666_289153_peg_2974

24. Acetoacetate transport via proton symport  (periplasm)
   Acetoacetate [periplasm] + H+ [periplasm] ⇌ Acetoacetate [cytosol] + H+ [cytosol]
   Genes: SEED_fig_6666666_289153_peg_1657

25. N-Acetyl-D-glucosamine transport via PEP:Pyr PTS  (periplasm)
   Phosphoenolpyruvate [cytosol] + N-Acetyl-D-glucosamine [periplasm] → N-Acetyl-D-glucosamine 6-phosphate [cytosol] + Pyruvate [cytosol]
   Genes: SEED_fig_6666666_289153_peg_1868

26. Pyruvate reversible transport via proton symport (periplasm)
   H+ [periplasm] + Pyruvate [periplasm] ⇌ H+ [cytosol] + Pyruvate [cytosol]
   Genes: SEED_fig_6666666_289153_peg_2341

27. Acetate reversible transport via proton symport (periplasm)
   Acetate [periplasm] + H+ [periplasm] ⇌ Acetate [cytosol] + H+ [cytosol]
   Genes: SEED_fig_6666666_289153_peg_2341

28. Na+/Acetate symport (periplasm)
   Acetate [periplasm] + Sodium [periplasm] ⇌ Acetate [cytosol] + Sodium [cytosol]
   Genes: SEED_fig_6666666_289153_peg_2341

29. Adenine transport via proton symport (reversible) (periplasm)
   Adenine [periplasm] + H+ [periplasm] ⇌ Adenine [cytosol] + H+ [cytosol]
   Genes: SEED_fig_6666666_289153_peg_86

30. L-alanine transport via ABC system (periplasm)
   ATP [cytosol] + H2O [cytosol] + L-Alanine [periplasm] → ADP [cytosol] + L-Alanine [cytosol] + H+ [cytosol] + Phosphate [cytosol]
   Genes: SEED_fig_6666666_289153_peg_1071 or SEED_fig_6666666_289153_peg_170 or SEED_fig_6666666_289153_peg_2579 or (SEED_fig_6666666_289153_peg_1071 and SEED_fig_6666666_289153_peg_2579) or (SEED_fig_6666666_289153_peg_168 and SEED_fig_6666666_289153_peg_169 and SEED_fig_6666666_289153_peg_170 and SEED_fig_6666666_289153_peg_171 and SEED_fig_6666666_289153_peg_172)

31. D-alanyl-D-alanine (DalaDala) transport via ABC system (periplasm)
   ATP [cytosol] + H2O [cytosol] + D-Alanyl-D-alanine [periplasm] → ADP [cytosol] + D-Alanyl-D-alanine [cytosol] + H+ [cytosol] + Phosphate [cytosol]
   Genes: (SEED_fig_6666666_289153_peg_2126 and SEED_fig_6666666_289153_peg_707 and SEED_fig_6666666_289153_peg_709) or (SEED_fig_6666666_289153_peg_2126 and SEED_fig_6666666_289153_peg_709 and SEED_fig_6666666_289153_peg_710) or (SEED_fig_6666666_289153_peg_707 and SEED_fig_6666666_289153_peg_708 and SEED_fig_6666666_289153_peg_709) or (SEED_fig_6666666_289153_peg_707 and SEED_fig_6666666_289153_peg_709 and SEED_fig_6666666_289153_peg_710) or (SEED_fig_6666666_289153_peg_708 and SEED_fig_6666666_289153_peg_709 and SEED_fig_6666666_289153_peg_710) or (SEED_fig_6666666_289153_peg_2126 and SEED_fig_6666666_289153_peg_2128 and SEED_fig_6666666_289153_peg_3022 and SEED_fig_6666666_289153_peg_3034) or (SEED_fig_6666666_289153_peg_2126 and SEED_fig_6666666_289153_peg_3022 and SEED_fig_6666666_289153_peg_3034 and SEED_fig_6666666_289153_peg_710) or (SEED_fig_6666666_289153_peg_2126 and SEED_fig_6666666_289153_peg_707 and SEED_fig_6666666_289153_peg_709 and SEED_fig_6666666_289153_peg_710) or (SEED_fig_6666666_289153_peg_707 and SEED_fig_6666666_289153_peg_708 and SEED_fig_6666666_289153_peg_709 and SEED_fig_6666666_289153_peg_710) or (SEED_fig_6666666_289153_peg_2126 and SEED_fig_6666666_289153_peg_3022 and SEED_fig_6666666_289153_peg_3034 and SEED_fig_6666666_289153_peg_710 and SEED_fig_6666666_289153_peg_997)

32. L-alanine transport in via sodium symport (periplasm)
   L-Alanine [periplasm] + Sodium [periplasm] → L-Alanine [cytosol] + Sodium [cytosol]
   Genes: SEED_fig_6666666_289153_peg_289

33. L-asparagine transport via ABC system (periplasm)
   ATP [cytosol] + H2O [cytosol] + L-Asparagine [periplasm] → ADP [cytosol] + L-Asparagine [cytosol] + H+ [cytosol] + Phosphate [cytosol]

34. Arsenite transporter via sodium antiport (periplasm)
   Arsenite [cytosol] + Sodium [periplasm] → Sodium [cytosol] + Arsenite [periplasm]
   Genes: SEED_fig_6666666_289153_peg_3116

35. L-aspartate transport via ABC system (periplasm), EC 3.6.3.21
   ATP [cytosol] + H2O [cytosol] + L-Aspartate [periplasm] → ADP [cytosol] + L-Aspartate [cytosol] + H+ [cytosol] + Phosphate [cytosol]
   Genes: SEED_fig_6666666_289153_peg_213 or (SEED_fig_6666666_289153_peg_1164 and SEED_fig_6666666_289153_peg_1165 and SEED_fig_6666666_289153_peg_1166 and SEED_fig_6666666_289153_peg_1167)

36. Butanesulfonate transport via ABC system (periplasm)
   ATP [cytosol] + H2O [cytosol] + Butanesulfonate [periplasm] → ADP [cytosol] + Butanesulfonate [cytosol] + H+ [cytosol] + Phosphate [cytosol]
   Genes: SEED_fig_6666666_289153_peg_2844 or SEED_fig_6666666_289153_peg_2951 or SEED_fig_6666666_289153_peg_2952 or SEED_fig_6666666_289153_peg_739 or (SEED_fig_6666666_289153_peg_2682 and SEED_fig_6666666_289153_peg_2683) or (SEED_fig_6666666_289153_peg_2682 and SEED_fig_6666666_289153_peg_2951) or (SEED_fig_6666666_289153_peg_2681 and SEED_fig_6666666_289153_peg_2682 and SEED_fig_6666666_289153_peg_2683) or (SEED_fig_6666666_289153_peg_2682 and SEED_fig_6666666_289153_peg_2683 and SEED_fig_6666666_289153_peg_2951)

37. Butyrate transport via proton symport, reversible (periplasm)
   Butyrate (n-C4:0) [periplasm] + H+ [periplasm] ⇌ Butyrate (n-C4:0) [cytosol] + H+ [cytosol]
   Genes: SEED_fig_6666666_289153_peg_1657 or SEED_fig_6666666_289153_peg_2341

38. Butyrate transport via sodium symport (periplasm)
   Butyrate (n-C4:0) [periplasm] + Sodium [periplasm] → Butyrate (n-C4:0) [cytosol] + Sodium [cytosol]
   Genes: SEED_fig_6666666_289153_peg_2341

39. Calcium transport via ABC system (periplasm), EC 3.6.3.8
   ATP [cytosol] + H2O [cytosol] + Calcium [periplasm] → ADP [cytosol] + Calcium [cytosol] + H+ [cytosol] + Phosphate [cytosol]

40. Cadmium (Cd+2) transport out via proton antiport (periplasm)
   Cadmium [cytosol] + H+ [periplasm] + Potassium [periplasm] → H+ [cytosol] + Potassium [cytosol] + Cadmium [periplasm]
   Genes: SEED_fig_6666666_289153_peg_2461 or (SEED_fig_6666666_289153_peg_2461 and SEED_fig_6666666_289153_peg_2462)

41. Cellobiose transport via PEPPyr PTS
   Phosphoenolpyruvate [cytosol] + Cellobiose [extracellular space] → Pyruvate [cytosol] + 6pgg c [cytosol]
   Genes: SEED_fig_6666666_289153_peg_1868 and SEED_fig_6666666_289153_peg_944

42. L-Cysteinylglycine (Cys-Gly) transport via ABC system (periplasm)
   ATP [cytosol] + H2O [cytosol] + Cys-Gly [periplasm] → ADP [cytosol] + Cys-Gly [cytosol] + H+ [cytosol] + Phosphate [cytosol]
   Genes: (SEED_fig_6666666_289153_peg_2126 and SEED_fig_6666666_289153_peg_2128 and SEED_fig_6666666_289153_peg_3022 and SEED_fig_6666666_289153_peg_3034) or (SEED_fig_6666666_289153_peg_2126 and SEED_fig_6666666_289153_peg_3022 and SEED_fig_6666666_289153_peg_3034 and SEED_fig_6666666_289153_peg_710) or (SEED_fig_6666666_289153_peg_2126 and SEED_fig_6666666_289153_peg_3022 and SEED_fig_6666666_289153_peg_3034 and SEED_fig_6666666_289153_peg_710 and SEED_fig_6666666_289153_peg_997)

43. Choline transport via ABC system (periplasm)
   ATP [cytosol] + H2O [cytosol] + Choline [periplasm] → ADP [cytosol] + Choline [cytosol] + H+ [cytosol] + Phosphate [cytosol]
   Genes: (SEED_fig_6666666_289153_peg_655 and SEED_fig_6666666_289153_peg_656) or (SEED_fig_6666666_289153_peg_655 and SEED_fig_6666666_289153_peg_656 and SEED_fig_6666666_289153_peg_658) or (SEED_fig_6666666_289153_peg_655 and SEED_fig_6666666_289153_peg_656 and SEED_fig_6666666_289153_peg_657 and SEED_fig_6666666_289153_peg_658)

44. Choline transport via proton symport (periplasm)
   Choline [periplasm] + H+ [periplasm] → Choline [cytosol] + H+ [cytosol]
   Genes: SEED_fig_6666666_289153_peg_2081 or SEED_fig_6666666_289153_peg_2146

45. CO2 transporter via diffusion (periplasm)
   CO2 [periplasm] ⇌ CO2 [cytosol]
   Genes: none (spontaneous)

46. Cobalt transport out via proton antiporter (periplasm)
   Co2+ [cytosol] + H+ [periplasm] + Potassium [periplasm] → H+ [cytosol] + Potassium [cytosol] + Co2+ [periplasm]
   Genes: SEED_fig_6666666_289153_peg_2461 or (SEED_fig_6666666_289153_peg_2461 and SEED_fig_6666666_289153_peg_2462)

47. L-carnitine transport via ABC system (periplasm)
   ATP [cytosol] + H2O [cytosol] + L-Carnitine [periplasm] → ADP [cytosol] + L-Carnitine [cytosol] + H+ [cytosol] + Phosphate [cytosol]
   Genes: SEED_fig_6666666_289153_peg_527 or (SEED_fig_6666666_289153_peg_526 and SEED_fig_6666666_289153_peg_527)

48. L-carnitine outward transport (H+ antiport)
   L-Carnitine [periplasm] + H+ [periplasm] ⇌ L-Carnitine [cytosol] + H+ [cytosol]

49. D-carnitine transport via ABC system (periplasm)
   ATP [cytosol] + H2O [cytosol] + D-Carnitine [periplasm] → ADP [cytosol] + D-Carnitine [cytosol] + H+ [cytosol] + Phosphate [cytosol]
   Genes: SEED_fig_6666666_289153_peg_527 or (SEED_fig_6666666_289153_peg_526 and SEED_fig_6666666_289153_peg_527)

50. D-carnitine outward transport (H+ antiport)
   D-Carnitine [periplasm] + H+ [periplasm] ⇌ D-Carnitine [cytosol] + H+ [cytosol]

51. Copper transport via ABC system (periplasm), EC 3.6.3.4
   ATP [cytosol] + H2O [cytosol] + Cu2+ [periplasm] → ADP [cytosol] + Cu2+ [cytosol] + H+ [cytosol] + Phosphate [cytosol]
   Genes: SEED_fig_6666666_289153_peg_739

52. D-alanine transport in via proton symport (periplasm)
   D-Alanine [periplasm] + H+ [periplasm] → D-Alanine [cytosol] + H+ [cytosol]

53. D-arabinose transport via proton antiport (periplasm)
   H+ [periplasm] + D Arabinose [cytosol] → H+ [cytosol] + D Arabinose [periplasm]
   Genes: SEED_fig_6666666_289153_peg_1065 or SEED_fig_6666666_289153_peg_2990

54. D-lactate transport via proton symport (periplasm)
   H+ [periplasm] + D-Lactate [periplasm] ⇌ H+ [cytosol] + D-Lactate [cytosol]
   Genes: SEED_fig_6666666_289153_peg_2905

55. 1-deoxy-d-xyluose transport
   H+ [periplasm] + 1-deoxy-D-xylulose [periplasm] → 1-deoxy-D-xylulose [cytosol] + H+ [cytosol]

56. Ethanesulfonate transport via ABC system (periplasm)
   ATP [cytosol] + H2O [cytosol] + Ethanesulfonate [periplasm] → ADP [cytosol] + Ethanesulfonate [cytosol] + H+ [cytosol] + Phosphate [cytosol]
   Genes: SEED_fig_6666666_289153_peg_2844 or SEED_fig_6666666_289153_peg_2951 or SEED_fig_6666666_289153_peg_2952 or SEED_fig_6666666_289153_peg_739 or (SEED_fig_6666666_289153_peg_2681 and SEED_fig_6666666_289153_peg_2682 and SEED_fig_6666666_289153_peg_2683)

57. Ethanol reversible transport via diffusion (periplasm)
   Ethanol [periplasm] ⇌ Ethanol [cytosol]
   Genes: none (spontaneous)

58. Fatty-acid--CoA ligase (isobutanoate transport via vectoral Co-A coupling)
   ATP [cytosol] + Coenzyme A [cytosol] + H+ [periplasm] + Isobutyrate [periplasm] → AMP [cytosol] + H+ [cytosol] + Diphosphate [cytosol] + Isobutyryl-CoA [cytosol]
   Genes: SEED_fig_6666666_289153_peg_1029

59. Fatty-acid--CoA ligase (butanoate transport via vectoral Co-A coupling)
   ATP [cytosol] + Coenzyme A [cytosol] + Butyrate (n-C4:0) [periplasm] + H+ [periplasm] → AMP [cytosol] + Butanoyl-CoA [cytosol] + H+ [cytosol] + Diphosphate [cytosol]
   Genes: SEED_fig_6666666_289153_peg_1029

60. Fatty-acid--CoA ligase (isovalerate transport via vectoral Co-A coupling)
   ATP [cytosol] + Coenzyme A [cytosol] + H+ [periplasm] + 3-Methylbutanoic acid [periplasm] → AMP [cytosol] + H+ [cytosol] + Diphosphate [cytosol] + Isovaleryl-CoA [cytosol]
   Genes: SEED_fig_6666666_289153_peg_1029

61. Iron (III) transport via ABC system (GTP) (periplasm)
   GTP [cytosol] + H2O [cytosol] + Fe3+ [periplasm] → Fe3+ [cytosol] + GDP [cytosol] + H+ [cytosol] + Phosphate [cytosol]
   Genes: SEED_fig_6666666_289153_peg_1647

62. Enterochelin transport2 via ABC system periplasm
   ATP [cytosol] + Enterochelin [cytosol] + H2O [cytosol] → ADP [cytosol] + H+ [cytosol] + Phosphate [cytosol] + Enterochelin [periplasm]
   Genes: SEED_fig_6666666_289153_peg_988

63. Formamide transport
   Formamide [cytosol] ⇌ Formamide [periplasm]

64. Fructose transport via PEP:Pyr PTS (f6p generating) (periplasm)
   Phosphoenolpyruvate [cytosol] + D-Fructose [periplasm] → D-Fructose 6-phosphate [cytosol] + Pyruvate [cytosol]
   Genes: SEED_fig_6666666_289153_peg_1868

65. D-fructose transport via PEP:Pyr PTS (periplasm)
   Phosphoenolpyruvate [cytosol] + D-Fructose [periplasm] → D-Fructose 1-phosphate [cytosol] + Pyruvate [cytosol]
   Genes: SEED_fig_6666666_289153_peg_1868

66. Sn-glycerol-3-phosphocholine transport via ABC system (periplasm)
   ATP [cytosol] + H2O [cytosol] + Sn-Glycero-3-phosphocholine [periplasm] → ADP [cytosol] + Sn-Glycero-3-phosphocholine [cytosol] + H+ [cytosol] + Phosphate [cytosol]
   Genes: (SEED_fig_6666666_289153_peg_2847 and SEED_fig_6666666_289153_peg_365 and SEED_fig_6666666_289153_peg_366 and SEED_fig_6666666_289153_peg_367) or (SEED_fig_6666666_289153_peg_364 and SEED_fig_6666666_289153_peg_365 and SEED_fig_6666666_289153_peg_366 and SEED_fig_6666666_289153_peg_367)

67. Sn-glycerol-3-phosphoethanolamine transport via ABC system (periplasm)
   ATP [cytosol] + H2O [cytosol] + Sn-Glycero-3-phosphoethanolamine [periplasm] → ADP [cytosol] + Sn-Glycero-3-phosphoethanolamine [cytosol] + H+ [cytosol] + Phosphate [cytosol]
   Genes: (SEED_fig_6666666_289153_peg_2847 and SEED_fig_6666666_289153_peg_365 and SEED_fig_6666666_289153_peg_366 and SEED_fig_6666666_289153_peg_367) or (SEED_fig_6666666_289153_peg_364 and SEED_fig_6666666_289153_peg_365 and SEED_fig_6666666_289153_peg_366 and SEED_fig_6666666_289153_peg_367)

68. Sn-glycerol-3-phosphoglycerol transport via ABC system (periplasm)
   ATP [cytosol] + H2O [cytosol] + Glycerophosphoglycerol [periplasm] → ADP [cytosol] + Glycerophosphoglycerol [cytosol] + H+ [cytosol] + Phosphate [cytosol]
   Genes: (SEED_fig_6666666_289153_peg_2847 and SEED_fig_6666666_289153_peg_365 and SEED_fig_6666666_289153_peg_366 and SEED_fig_6666666_289153_peg_367) or (SEED_fig_6666666_289153_peg_364 and SEED_fig_6666666_289153_peg_365 and SEED_fig_6666666_289153_peg_366 and SEED_fig_6666666_289153_peg_367)

69. Sn-glycerol-3-phosphoethanolamine transport via ABC system (periplasm)
   ATP [cytosol] + H2O [cytosol] + Sn-Glycero-3-phospho-1-inositol [periplasm] → ADP [cytosol] + Sn-Glycero-3-phospho-1-inositol [cytosol] + H+ [cytosol] + Phosphate [cytosol]
   Genes: (SEED_fig_6666666_289153_peg_2847 and SEED_fig_6666666_289153_peg_365 and SEED_fig_6666666_289153_peg_366 and SEED_fig_6666666_289153_peg_367) or (SEED_fig_6666666_289153_peg_364 and SEED_fig_6666666_289153_peg_365 and SEED_fig_6666666_289153_peg_366 and SEED_fig_6666666_289153_peg_367)

70. Sn-glycerol-3-phosphoserine transport via ABC system (periplasm)
   ATP [cytosol] + H2O [cytosol] + Glycerophosphoserine [periplasm] → ADP [cytosol] + Glycerophosphoserine [cytosol] + H+ [cytosol] + Phosphate [cytosol]
   Genes: (SEED_fig_6666666_289153_peg_2847 and SEED_fig_6666666_289153_peg_365 and SEED_fig_6666666_289153_peg_366 and SEED_fig_6666666_289153_peg_367) or (SEED_fig_6666666_289153_peg_364 and SEED_fig_6666666_289153_peg_365 and SEED_fig_6666666_289153_peg_366 and SEED_fig_6666666_289153_peg_367)

71. D-galactose transport via ABC system (periplasm), EC 3.6.3.17
   ATP [cytosol] + H2O [cytosol] + D-Galactose [periplasm] → ADP [cytosol] + D-Galactose [cytosol] + H+ [cytosol] + Phosphate [cytosol]
   Genes: SEED_fig_6666666_289153_peg_2993 or SEED_fig_6666666_289153_peg_3065 or (SEED_fig_6666666_289153_peg_1851 and SEED_fig_6666666_289153_peg_1852) or (SEED_fig_6666666_289153_peg_1852 and SEED_fig_6666666_289153_peg_1853) or (SEED_fig_6666666_289153_peg_1851 and SEED_fig_6666666_289153_peg_1852 and SEED_fig_6666666_289153_peg_1853) or (SEED_fig_6666666_289153_peg_1851 and SEED_fig_6666666_289153_peg_1852 and SEED_fig_6666666_289153_peg_1854) or (SEED_fig_6666666_289153_peg_1851 and SEED_fig_6666666_289153_peg_1853 and SEED_fig_6666666_289153_peg_1854) or (SEED_fig_6666666_289153_peg_1852 and SEED_fig_6666666_289153_peg_1853 and SEED_fig_6666666_289153_peg_1854) or (SEED_fig_6666666_289153_peg_1851 and SEED_fig_6666666_289153_peg_1852 and SEED_fig_6666666_289153_peg_1853 and SEED_fig_6666666_289153_peg_1854) or (SEED_fig_6666666_289153_peg_1851 and SEED_fig_6666666_289153_peg_1853 and SEED_fig_6666666_289153_peg_1854 and SEED_fig_6666666_289153_peg_3205)

72. D-glucose transport via ABC system (periplasm), EC 3.6.3.17
   ATP [cytosol] + H2O [cytosol] + D-Glucose [periplasm] → ADP [cytosol] + D-Glucose [cytosol] + H+ [cytosol] + Phosphate [cytosol]
   Genes: SEED_fig_6666666_289153_peg_2993 or SEED_fig_6666666_289153_peg_3065 or (SEED_fig_6666666_289153_peg_1285 and SEED_fig_6666666_289153_peg_1286 and SEED_fig_6666666_289153_peg_1287 and SEED_fig_6666666_289153_peg_1288)

73. D-glucose transport via PEP:Pyr PTS (periplasm)
   Phosphoenolpyruvate [cytosol] + D-Glucose [periplasm] → D-Glucose 6-phosphate [cytosol] + Pyruvate [cytosol]
   Genes: SEED_fig_6666666_289153_peg_1868

74. L-glutamine transport via ABC system (periplasm), EC 3.6.3.21
   ATP [cytosol] + H2O [cytosol] + L-Glutamine [periplasm] → ADP [cytosol] + L-Glutamine [cytosol] + H+ [cytosol] + Phosphate [cytosol]
   Genes: SEED_fig_6666666_289153_peg_213 or SEED_fig_6666666_289153_peg_2456 or (SEED_fig_6666666_289153_peg_168 and SEED_fig_6666666_289153_peg_169 and SEED_fig_6666666_289153_peg_170 and SEED_fig_6666666_289153_peg_171 and SEED_fig_6666666_289153_peg_172)

75. L-glutamate transport via ABC system (periplasm), EC 3.6.3.21
   ATP [cytosol] + H2O [cytosol] + L-Glutamate [periplasm] → ADP [cytosol] + L-Glutamate [cytosol] + H+ [cytosol] + Phosphate [cytosol]
   Genes: SEED_fig_6666666_289153_peg_213 or (SEED_fig_6666666_289153_peg_1164 and SEED_fig_6666666_289153_peg_1165 and SEED_fig_6666666_289153_peg_1166 and SEED_fig_6666666_289153_peg_1167)

76. L-glutamate transport via proton symport, reversible (periplasm)
   L-Glutamate [periplasm] + H+ [periplasm] ⇌ L-Glutamate [cytosol] + H+ [cytosol]
   Genes: SEED_fig_6666666_289153_peg_2506 and SEED_fig_6666666_289153_peg_2507

77. Glycine betaine transport via ABC system (periplasm)
   ATP [cytosol] + H2O [cytosol] + Glycine betaine [periplasm] → ADP [cytosol] + Glycine betaine [cytosol] + H+ [cytosol] + Phosphate [cytosol]
   Genes: (SEED_fig_6666666_289153_peg_655 and SEED_fig_6666666_289153_peg_656) or (SEED_fig_6666666_289153_peg_118 and SEED_fig_6666666_289153_peg_119 and SEED_fig_6666666_289153_peg_120) or (SEED_fig_6666666_289153_peg_655 and SEED_fig_6666666_289153_peg_656 and SEED_fig_6666666_289153_peg_658) or (SEED_fig_6666666_289153_peg_655 and SEED_fig_6666666_289153_peg_656 and SEED_fig_6666666_289153_peg_657 and SEED_fig_6666666_289153_peg_658)

78. Sn-Glycerol 2-phosphate transport via ABC system (periplasm)
   ATP [cytosol] + H2O [cytosol] + Glycerol 2-phosphate [periplasm] → ADP [cytosol] + Glycerol 2-phosphate [cytosol] + H+ [cytosol] + Phosphate [cytosol]
   Genes: (SEED_fig_6666666_289153_peg_2847 and SEED_fig_6666666_289153_peg_365 and SEED_fig_6666666_289153_peg_366 and SEED_fig_6666666_289153_peg_367) or (SEED_fig_6666666_289153_peg_364 and SEED_fig_6666666_289153_peg_365 and SEED_fig_6666666_289153_peg_366 and SEED_fig_6666666_289153_peg_367)

79. Sn-Glycerol 3-phosphate transport via ABC system (periplasm), EC 3.6.3.20
   ATP [cytosol] + H2O [cytosol] + Glycerol 3-phosphate [periplasm] → ADP [cytosol] + Glycerol 3-phosphate [cytosol] + H+ [cytosol] + Phosphate [cytosol]
   Genes: (SEED_fig_6666666_289153_peg_2847 and SEED_fig_6666666_289153_peg_365 and SEED_fig_6666666_289153_peg_366 and SEED_fig_6666666_289153_peg_367) or (SEED_fig_6666666_289153_peg_364 and SEED_fig_6666666_289153_peg_365 and SEED_fig_6666666_289153_peg_366 and SEED_fig_6666666_289153_peg_367)

80. Glycolate transport via proton symport, reversible (periplasm)
   Glycolate [periplasm] + H+ [periplasm] ⇌ Glycolate [cytosol] + H+ [cytosol]
   Genes: SEED_fig_6666666_289153_peg_2905

81. Glycerol transport via channel (periplasm)
   Glycerol [cytosol] ⇌ Glycerol [periplasm]
   Genes: none (spontaneous)

82. Glycine transport in via sodium symport (periplasm)
   Glycine [periplasm] + Sodium [periplasm] → Glycine [cytosol] + Sodium [cytosol]
   Genes: SEED_fig_6666666_289153_peg_289

83. H2O transport via diffusion (periplasm)
   H2O [periplasm] ⇌ H2O [cytosol]
   Genes: none (spontaneous)

84. Hydrogen transport diffusion (periplasm)
   H2 [periplasm] ⇌ H2 [cytosol]
   Genes: none (spontaneous)

85. 3-hydroxycinnamic acid transport via proton symport, reversible (periplasm)
   3-hydroxycinnamic acid [periplasm] + H+ [periplasm] ⇌ 3-hydroxycinnamic acid [cytosol] + H+ [cytosol]
   Genes: SEED_fig_6666666_289153_peg_931

86. Hexanoate transport via proton symport, reversible (periplasm)
   H+ [periplasm] + Hexanoate (n-C6:0) [periplasm] ⇌ H+ [cytosol] + Hexanoate (n-C6:0) [cytosol]
   Genes: SEED_fig_6666666_289153_peg_1657

87. L-histidine transport via ABC system (periplasm), EC 3.6.3.21
   ATP [cytosol] + H2O [cytosol] + L-Histidine [periplasm] → ADP [cytosol] + H+ [cytosol] + L-Histidine [cytosol] + Phosphate [cytosol]
   Genes: (SEED_fig_6666666_289153_peg_335 and SEED_fig_6666666_289153_peg_338) or (SEED_fig_6666666_289153_peg_335 and SEED_fig_6666666_289153_peg_337 and SEED_fig_6666666_289153_peg_338) or (SEED_fig_6666666_289153_peg_1164 and SEED_fig_6666666_289153_peg_1165 and SEED_fig_6666666_289153_peg_1166 and SEED_fig_6666666_289153_peg_1167) or (SEED_fig_6666666_289153_peg_168 and SEED_fig_6666666_289153_peg_169 and SEED_fig_6666666_289153_peg_170 and SEED_fig_6666666_289153_peg_171 and SEED_fig_6666666_289153_peg_172)

88. 3-(3-hydroxyphenyl)propionate transport via proton symport, reversible (periplasm)
   3-(3-hydroxy-phenyl)propionate [periplasm] + H+ [periplasm] ⇌ 3-(3-hydroxy-phenyl)propionate [cytosol] + H+ [cytosol]
   Genes: SEED_fig_6666666_289153_peg_931

89. L-isoleucine transport via ABC system (periplasm)
   ATP [cytosol] + H2O [cytosol] + L-Isoleucine [periplasm] → ADP [cytosol] + H+ [cytosol] + L-Isoleucine [cytosol] + Phosphate [cytosol]
   Genes: SEED_fig_6666666_289153_peg_1071 or SEED_fig_6666666_289153_peg_170 or SEED_fig_6666666_289153_peg_2579 or (SEED_fig_6666666_289153_peg_1071 and SEED_fig_6666666_289153_peg_1072) or (SEED_fig_6666666_289153_peg_1071 and SEED_fig_6666666_289153_peg_2579) or (SEED_fig_6666666_289153_peg_1072 and SEED_fig_6666666_289153_peg_2579 and SEED_fig_6666666_289153_peg_2643) or (SEED_fig_6666666_289153_peg_1068 and SEED_fig_6666666_289153_peg_1070 and SEED_fig_6666666_289153_peg_1071 and SEED_fig_6666666_289153_peg_1543) or (SEED_fig_6666666_289153_peg_1070 and SEED_fig_6666666_289153_peg_1071 and SEED_fig_6666666_289153_peg_1072 and SEED_fig_6666666_289153_peg_2579) or (SEED_fig_6666666_289153_peg_1164 and SEED_fig_6666666_289153_peg_1165 and SEED_fig_6666666_289153_peg_1166 and SEED_fig_6666666_289153_peg_1167)

90. Na+/myo-inositol symporter (periplasm)
   Myo-Inositol [periplasm] + Sodium [periplasm] → Myo-Inositol [cytosol] + Sodium [cytosol]
   Genes: SEED_fig_6666666_289153_peg_2488

91. Isethionate transport via ABC system (periplasm)
   ATP [cytosol] + H2O [cytosol] + Isethionic acid [periplasm] → ADP [cytosol] + H+ [cytosol] + Isethionic acid [cytosol] + Phosphate [cytosol]
   Genes: SEED_fig_6666666_289153_peg_2844 or SEED_fig_6666666_289153_peg_2951 or SEED_fig_6666666_289153_peg_2952 or SEED_fig_6666666_289153_peg_739 or (SEED_fig_6666666_289153_peg_2682 and SEED_fig_6666666_289153_peg_2683) or (SEED_fig_6666666_289153_peg_2682 and SEED_fig_6666666_289153_peg_2951) or (SEED_fig_6666666_289153_peg_2681 and SEED_fig_6666666_289153_peg_2682 and SEED_fig_6666666_289153_peg_2683) or (SEED_fig_6666666_289153_peg_2682 and SEED_fig_6666666_289153_peg_2683 and SEED_fig_6666666_289153_peg_2951)

92. KDO(2)-lipid IV A transport via ABC system (periplasm)
   ATP [cytosol] + H2O [cytosol] + KDO(2)-lipid IV(A) [cytosol] → ADP [cytosol] + H+ [cytosol] + Phosphate [cytosol] + KDO(2)-lipid IV(A) [periplasm]
   Genes: SEED_fig_6666666_289153_peg_1731 or SEED_fig_6666666_289153_peg_744

93. Lactose transport via proton aniport (periplasm)
   Lactose [cytosol] + H+ [periplasm] → H+ [cytosol] + Lactose [periplasm]
   Genes: SEED_fig_6666666_289153_peg_1065 or SEED_fig_6666666_289153_peg_2086

94. L-cysteate transport via ABC system (periplasm)
   ATP [cytosol] + H2O [cytosol] + L-Cysteate [periplasm] → ADP [cytosol] + H+ [cytosol] + Phosphate [cytosol] + L-Cysteate [cytosol]
   Genes: SEED_fig_6666666_289153_peg_2844 or SEED_fig_6666666_289153_peg_2952

95. L-leucine transport via ABC system (periplasm)
   ATP [cytosol] + H2O [cytosol] + L-Leucine [periplasm] → ADP [cytosol] + H+ [cytosol] + L-Leucine [cytosol] + Phosphate [cytosol]
   Genes: SEED_fig_6666666_289153_peg_1071 or SEED_fig_6666666_289153_peg_170 or SEED_fig_6666666_289153_peg_2579 or (SEED_fig_6666666_289153_peg_1071 and SEED_fig_6666666_289153_peg_1072) or (SEED_fig_6666666_289153_peg_1071 and SEED_fig_6666666_289153_peg_2579) or (SEED_fig_6666666_289153_peg_1072 and SEED_fig_6666666_289153_peg_2579 and SEED_fig_6666666_289153_peg_2643) or (SEED_fig_6666666_289153_peg_1068 and SEED_fig_6666666_289153_peg_1070 and SEED_fig_6666666_289153_peg_1071 and SEED_fig_6666666_289153_peg_1543) or (SEED_fig_6666666_289153_peg_1070 and SEED_fig_6666666_289153_peg_1071 and SEED_fig_6666666_289153_peg_1072 and SEED_fig_6666666_289153_peg_2579) or (SEED_fig_6666666_289153_peg_1164 and SEED_fig_6666666_289153_peg_1165 and SEED_fig_6666666_289153_peg_1166 and SEED_fig_6666666_289153_peg_1167) or (SEED_fig_6666666_289153_peg_168 and SEED_fig_6666666_289153_peg_169 and SEED_fig_6666666_289153_peg_170 and SEED_fig_6666666_289153_peg_171 and SEED_fig_6666666_289153_peg_172)

96. L-lactate reversible transport via proton symport (periplasm)
   H+ [periplasm] + L-Lactate [periplasm] ⇌ H+ [cytosol] + L-Lactate [cytosol]
   Genes: SEED_fig_6666666_289153_peg_2905

97. Maltose transport via ABC system (periplasm), EC 3.6.3.19
   ATP [cytosol] + H2O [cytosol] + Maltose [periplasm] → ADP [cytosol] + H+ [cytosol] + Maltose [cytosol] + Phosphate [cytosol]
   Genes: SEED_fig_6666666_289153_peg_782

98. Maltohexaose transport via ABC system (periplasm)
   ATP [cytosol] + H2O [cytosol] + Maltohexaose [periplasm] → ADP [cytosol] + H+ [cytosol] + Maltohexaose [cytosol] + Phosphate [cytosol]
   Genes: SEED_fig_6666666_289153_peg_782

99. Maltose transport via PEP:Pyr PTS (periplasm)
   Phosphoenolpyruvate [cytosol] + Maltose [periplasm] → Maltose 6'-phosphate [cytosol] + Pyruvate [cytosol]
   Genes: SEED_fig_6666666_289153_peg_1868

100. L-methionine transport via ABC system (periplasm)
   ATP [cytosol] + H2O [cytosol] + L-Methionine [periplasm] → ADP [cytosol] + H+ [cytosol] + L-Methionine [cytosol] + Phosphate [cytosol]
   Genes: (SEED_fig_6666666_289153_peg_45 and SEED_fig_6666666_289153_peg_46) or (SEED_fig_6666666_289153_peg_45 and SEED_fig_6666666_289153_peg_47) or (SEED_fig_6666666_289153_peg_45 and SEED_fig_6666666_289153_peg_46 and SEED_fig_6666666_289153_peg_47) or (SEED_fig_6666666_289153_peg_1164 and SEED_fig_6666666_289153_peg_1165 and SEED_fig_6666666_289153_peg_1166 and SEED_fig_6666666_289153_peg_1167)

101. Manganese (Mn+2) transport in via proton symport (periplasm)
   H+ [periplasm] + Mn2+ [periplasm] → H+ [cytosol] + Mn2+ [cytosol]
   Genes: SEED_fig_6666666_289153_peg_430